One subsystem of AGORA2 Blautia nov ERR1022378, a genome-scale metabolic model of Blautia nov ERR1022378, version 2.01: 7 reactions and 8 genes.

1. N-acetylglutamate synthase, EC 2.3.1.1
   Acetyl-CoA + L-glutamate => N-acetyl-L-glutamate(2-) + CoA + H+  (cytosol)
   Genes: ERR1022378.contigs.RAST.CDS.2843

2. Acetylornithine deacetylase, reversible, EC 3.5.1.14, 3.5.1.16
   N(2)-acetyl-L-ornithine + H2O <=> Acetate + Ornithine  (cytosol)
   Genes: ERR1022378.contigs.RAST.CDS.1223 or ERR1022378.contigs.RAST.CDS.2452

3. ornithine carbamoyltransferase, EC 2.1.3.3
   Carbamoyl phosphate + Ornithine <=> L-citrulline + H+ + phosphate  (cytosol)
   Genes: ERR1022378.contigs.RAST.CDS.937 or ERR1022378.contigs.RAST.CDS.1224

4. Ornithine Decarboxylase, EC 4.1.1.17
   H+ + Ornithine => CO2 + Putrescine  (cytosol)
   Genes: ERR1022378.contigs.RAST.CDS.2950

5. N-acetyl-g-glutamyl-phosphate reductase, EC 1.2.1.38
   2-acetamido-5-oxopentanoate + NADP+ + phosphate <=> N-acetyl-L-gamma-glutamyl phosphate(3-) + H+ + NADPH  (cytosol)
   Genes: ERR1022378.contigs.RAST.CDS.2842

6. Arginase, EC 3.5.3.1
   L-arginine + H2O => Ornithine + Urea  (cytosol)
   Genes: ERR1022378.contigs.RAST.CDS.3143

7. L-Glutamate 5-Semialdehyde Dehydratase (Spontaneous)
   L-Glutamate 5-semialdehyde => 1-Pyrroline-5-carboxylate + H2O + H+  (cytosol)

Subsystem: Urea cycle